One subsystem of Dorea_formicigenerans (ChildrenGutMicrobialGEMs), a genome-scale metabolic model of Dorea formicigenerans: 9 reactions.

- NADP + 5-Amino-6--5-phosphoribitylaminouracil <=> H+ + NADPH + 5-Amino-6--5-phosphoribosylaminouracil in the cyrosol. 5-amino-6-(5-phosphoribitylamino)uracil:NADP+ 1'-oxidoreductase (EC 1.1.1.193), no gene assigned.
- 3 H2O + GTP => H+ + PPi + Formate + 2,5-Diamino-6-(5'-phosphoribosylamino)-4-pyrimidineone in the cyrosol. GTP 7,8-8,9-dihydrolase (pyrophosphate-forming) (EC 3.5.4.25), no gene assigned.
- H+ + H2O + 2,5-Diamino-6-(5'-phosphoribosylamino)-4-pyrimidineone => NH3 + 5-Amino-6--5-phosphoribosylaminouracil in the cyrosol. 2,5-Diamino-6-hydroxy-4-(5-phosphoribosylamino)-pyrimidine (EC 3.5.4.26), no gene assigned.
- D-Ribulose5-phosphate => H+ + Formate + 3-4-dihydroxy-2-butanone4-phosphate in the cyrosol. 3,4-Dihydroxy-2-butanone 4-phosphate synthase (EC 4.1.99.12), no gene assigned.
- 4--1-D-Ribitylamino-5-aminouracil + 3-4-dihydroxy-2-butanone4-phosphate <=> H+ + 2 H2O + Phosphate + 6-7-Dimethyl-8--1-D-ribityllumazine in the cyrosol. 6,7-Dimethyl-8-(1-D-ribityl)lumazine:6,7-dimethyl-8-(1-D-ribityl) (EC 2.5.1.78), no gene assigned.
- 2 6-7-Dimethyl-8--1-D-ribityllumazine => 4--1-D-Ribitylamino-5-aminouracil + Riboflavin in the cyrosol. 6,7-Dimethyl-8-(1-D-ribityl)lumazine:6,7-dimethyl-8-(1-D-ribityl) (EC 2.5.1.9), no gene assigned.
- ATP + Riboflavin <=> ADP + FMN in the cyrosol. ATP:riboflavin 5'-phosphotransferase (EC 2.7.1.26), no gene assigned.
- ATP + FMN => PPi + FAD in the cyrosol. ATP:FMN adenylyltransferase (EC 2.7.7.2), no gene assigned.
- H2O + 5-Amino-6--5-phosphoribitylaminouracil => H+ + Phosphate + 4--1-D-Ribitylamino-5-aminouracil in the cyrosol. pyrimidine phosphatase (EC 3.1.3.-), encoded by unknown gene.

Subsystem: Riboflavin metabolism